AGORA2 Enterococcus faecium E2369: Bile acid metabolism
Organism: Enterococcus faecium E2369
4 reactions and 3 genes.

1. Glycochenodeoxycholate hydrolysis by bile salt hydrolase (EC 3.5.1.24) (GCDCHOLBHSe)
   glycochenodeoxycholate + Water → chenodeoxycholate + Glycine + proton  (extracellular space)
   Genes: 1138932.3.174.peg or 1138932.3.175.peg or 1138932.3.246.peg

2. Glycocholate hydrolysis by bile salt hydrolase (EC 3.5.1.24) (GCHOLBHSe)
   glycocholate + Water → Cholate + Glycine + proton  (extracellular space)
   Genes: 1138932.3.174.peg or 1138932.3.175.peg or 1138932.3.246.peg

3. Taurochenodeoxycholate hydrolysis by bile salt hydrolase (EC 3.5.1.24, EC 3.5.1.74) (TCDCHOLBHSe)
   Water + taurochenodeoxycholate → chenodeoxycholate + proton + Taurine  (extracellular space)
   Genes: 1138932.3.174.peg or 1138932.3.175.peg or 1138932.3.246.peg

4. Taurocholate hydrolysis by bile salt hydrolase (EC 3.5.1.24) (TCHOLBHSe)
   Water + taurocholate → Cholate + proton + Taurine  (extracellular space)
   Genes: 1138932.3.174.peg or 1138932.3.175.peg or 1138932.3.246.peg

Genes: 1138932.3.174.peg, 1138932.3.175.peg, 1138932.3.246.peg